# Cardiolipin Biosynthesis CL(18:2(9Z,12Z)/18:1(9Z)/22:5(4Z,7Z,10Z,13Z,16Z)/22:5(7Z,10Z,13Z,16Z,19Z)) (SMP0094853, PW095874)

Organism: Rattus norvegicus
Category: Metabolic

## Reactions and transport
1. NADH + Dihydroxyacetone phosphate + Hydrogen Ion => NAD + Glycerol 3-phosphate; catalysed by Glycerol-3-phosphate dehydrogenase [NAD(+)], cytoplasmic (Gpd1l)
2. Linoleoyl-CoA + Glycerol 3-phosphate => Coenzyme A + LPA(18:2(9Z,12Z)/0:0); catalysed by Glycerol-3-phosphate acyltransferase 2, mitochondrial (Gpat2)
3. Oleoyl-CoA + LPA(18:2(9Z,12Z)/0:0) => Coenzyme A + PA(18:2(9Z,12Z)/18:1(9Z)); catalysed by 1-acylglycerol-3-phosphate O-acyltransferase 1
4. Transport: PA(18:2(9Z,12Z)/18:1(9Z)) [Mitochondrial Outer Membrane] => PA(18:2(9Z,12Z)/18:1(9Z)) [Mitochondrial Inner Membrane]
5. Cytidine triphosphate + PA(18:2(9Z,12Z)/18:1(9Z)) => CDP-DG(18:2(9Z,12Z)/18:1(9Z)) + Pyrophosphate; catalysed by Phosphatidate cytidylyltransferase (Cds2); EC 2.7.7.41
6. CDP-DG(18:2(9Z,12Z)/18:1(9Z)) + Glycerol 3-phosphate => Cytidine monophosphate + PGP(18:2(9Z,12Z)/18:1(9Z)); catalysed by CDP-diacylglycerol--glycerol-3-phosphate 3-phosphatidyltransferase (Pgs1); EC 2.7.8.5
7. Water + PGP(18:2(9Z,12Z)/18:1(9Z)) => PG(18:2(9Z,12Z)/18:1(9Z)) + Phosphate; catalysed by Phosphatidylglycerophosphatase and protein-tyrosine phosphatase 1 (Ptpmt1)
8. PG(18:2(9Z,12Z)/18:1(9Z)) + CDP-DG(22:5(4Z,7Z,10Z,13Z,16Z)/22:5(7Z,10Z,13Z,16Z,19Z)) => CL(18:2(9Z,12Z)/18:1(9Z)/22:5(4Z,7Z,10Z,13Z,16Z)/22:5(7Z,10Z,13Z,16Z,19Z)) + Cytidine monophosphate; catalysed by Cardiolipin synthase (CMP-forming) (Crls1)

## Linked pathways
Glycolysis via Dihydroxyacetone phosphate

## Proteins
Phosphatidate cytidylyltransferase (Cds2, G3V8W2); Phosphatidylglycerophosphatase and protein-tyrosine phosphatase 1 (Ptpmt1, G3V7B6); CDP-diacylglycerol--glycerol-3-phosphate 3-phosphatidyltransferase (Pgs1, D4A5W8); Cardiolipin synthase (CMP-forming) (Crls1, Q5U2V5); Glycerol-3-phosphate dehydrogenase [NAD(+)] (Gpd1l, D3ZAP9); Glycerol-3-phosphate acyltransferase 2, mitochondrial (Gpat2, D3ZI76); 1-acylglycerol-3-phosphate O-acyltransferase 1

## Metabolites
CDP-DG(18:2(9Z,12Z)/18:1(9Z)); CDP-DG(22:5(4Z,7Z,10Z,13Z,16Z)/22:5(7Z,10Z,13Z,16Z,19Z)); CL(18:2(9Z,12Z)/18:1(9Z)/22:5(4Z,7Z,10Z,13Z,16Z)/22:5(7Z,10Z,13Z,16Z,19Z)); Coenzyme A; Cytidine monophosphate; Cytidine triphosphate; Dihydroxyacetone phosphate; Glycerol 3-phosphate; Hydrogen Ion; LPA(18:2(9Z,12Z)/0:0); Linoleoyl-CoA; NAD; NADH; Oleoyl-CoA; PA(18:2(9Z,12Z)/18:1(9Z)); PG(18:2(9Z,12Z)/18:1(9Z)); PGP(18:2(9Z,12Z)/18:1(9Z)); Phosphate; Pyrophosphate; Water

## Description
Cardiolipin (CL) is an important component of the inner mitochondrial membrane where it constitutes about 20% of the total lipid composition. It is essential for the optimal function of numerous enzymes that are involved in mitochondrial energy metabolism (Wikipedia). Cardiolipin biosynthesis occurs mainly in the mitochondria, but there also exists an alternative synthesis route for CDP-diacylglycerol that takes place in the endoplasmic reticulum. This second route may supplement this pathway. All membrane-localized enzymes are coloured dark green in the image. First, dihydroxyacetone phosphate (or glycerone phosphate) from glycolysis is used by the cytosolic enzyme glycerol-3-phosphate dehydrogenase [NAD(+)] to synthesize sn-glycerol 3-phosphate. Second, the mitochondrial outer membrane enzyme glycerol-3-phosphate acyltransferase esterifies an acyl-group to the sn-1 position of sn-glycerol 3-phosphate to form 1-acyl-sn-glycerol 3-phosphate (lysophosphatidic acid or LPA). Third, the enzyme 1-acyl-sn-glycerol-3-phosphate acyltransferase converts LPA into phosphatidic acid (PA or 1,2-diacyl-sn-glycerol 3-phosphate) by esterifying an acyl-group to the sn-2 position of the glycerol backbone. PA is then transferred to the inner mitochondrial membrane to continue cardiolipin synthesis. Fourth, magnesium-dependent phosphatidate cytidylyltransferase catalyzes the conversion of PA into CDP-diacylglycerol. Fifth, CDP-diacylglycerol--glycerol-3-phosphate 3-phosphatidyltransferase synthesizes phosphatidylglycerophosphate (PGP). Sixth, phosphatidylglycerophosphatase and protein-tyrosine phosphatase dephosphorylates PGP to form phosphatidylglycerol (PG). Last, cardiolipin synthase catalyzes the synthesis of cardiolipin by transferring a phosphatidyl group from a second CDP-diacylglycerol to PG. It requires a divalent metal cation cofactor.